One subsystem of AGORA2 Escherichia coli MP021561 3, a genome-scale metabolic model of Escherichia coli MP021561 3, version 2.01: 19 reactions and 12 genes.

- L-alanine + H+ + Pimeloyl-CoA ⇌ 8-Amino-7-oxononanoate + CO2 + CoA in the cytosol. 8-amino-7-oxononanoate synthase (EC 2.3.1.47), no gene assigned.
- 8-Amino-7-oxononanoate + S-Adenosyl-L-methionine ⇌ S-Adenosyl-4-methylthio-2-oxobutanoate + 7,8-Diaminononanoate in the cytosol. adenosylmethionine-8-amino-7-oxononanoate transaminase (EC 2.6.1.62), encoded by 1116137.3.1360.peg.
- ATP + CO2 + 7,8-Diaminononanoate → ADP + Dethiobiotin + 3 H+ + phosphate in the cytosol. dethiobiotin synthase (EC 6.3.3.3), encoded by 1116137.3.1364.peg or 1116137.3.2321.peg.
- S-Adenosyl-L-methionine + Dethiobiotin + Sulfur → Biotin + 5-Deoxyadenosine + H+ + L-methionine in the cytosol. Biotin synthase (EC 2.8.1.6), encoded by 1116137.3.1361.peg.
- Biotin amide + H2O ⇌ Biotin + Ammonium in the cytosol. Biotin-amide amidohydrolase, encoded by WP_001298964.1 or ECMP0215613_RS24545.
- d-biotin d-sulfoxide + H+ + NADH → Biotin + H2O + NAD+ in the cytosol. Biotin sulfoxide reductase (EC 1.-.-.-), encoded by ECMP0215613_RS22355.
- d-biotin d-sulfoxide + H+ + NADPH → Biotin + H2O + NADP+ in the cytosol. Biotin sulfoxide reductase (EC 1.-.-.-), encoded by ECMP0215613_RS22355.
- Holocarboxylase (biotin covalent bound to Lys residue of apoC) + ATP + Bicarbonate → ADP + Carboxybiotin-carboxyl-carrier protein + H+ + phosphate in the cytosol. biotin-carboxyl-carrier-protein:carbon-dioxide ligase (ADP-forming), encoded by (unknown gene and ECMP0215613_RS20550 and ECMP0215613_RS20555 and ECMP0215613_RS00765) or WP_000815539.1.
- Biocytin + H2O → Biotin + L-lysine in the cytosol. Biotinidase (Biotin) (EC 3.5.1.12), encoded by ECMP0215613_RS24545 or WP_001298964.1.
- S-Adenosyl-L-methionine + Malonyl-CoA → S-Adenosyl-L-homocysteine + Malonyl-CoA methyl ester in the cytosol. Malonyl-CoA methyltransferase BioC (EC 2.1.1.197), no gene assigned.
- H+ + Malonyl-[acyl-carrier protein] + Malonyl-CoA methyl ester → 3-ketoglutaryl-ACP methyl ester + CO2 + CoA in the cytosol. Malonyl-CoA condensation catalyzed by FabH, no gene assigned.
- 3-ketoglutaryl-ACP methyl ester + H+ + NADPH → 3-hydroxyglutaryl-ACP methyl ester + NADP+ in the cytosol. 3-ketoacyl-ACP-reductase (FabG), no gene assigned.
- 3-hydroxyglutaryl-ACP methyl ester → Enoylglutaryl-ACP methyl ester + H2O in the cytosol. 3-hydroxyacyl-ACP-dehydratase (FabZ), no gene assigned.
- Enoylglutaryl-ACP methyl ester + H+ + NADPH → Glutaryl-ACP methyl ester + NADP+ in the cytosol. Enoyl-ACP-reductase (FabI), no gene assigned.
- Glutaryl-ACP methyl ester + H+ + Malonyl-[acyl-carrier protein] → 3-ketopimeloyl-ACP methyl ester + acyl carrier protein + CO2 in the cytosol. Glutaryl-ACP condensation catalyzed by FabB or FabF, no gene assigned.
- 3-ketopimeloyl-ACP methyl ester + H+ + NADPH → 3-hydroxypimeloyl-ACP methyl ester + NADP+ in the cytosol. 3-ketoacyl-ACP-reductase (FabG), no gene assigned.
- 3-hydroxypimeloyl-ACP methyl ester → Enoylpimeloyl-ACP methyl ester + H2O in the cytosol. 3-hydroxyacyl-ACP-dehydratase (FabZ), no gene assigned.
- Enoylpimeloyl-ACP methyl ester + H+ + NADPH → NADP+ + Pimeloyl-ACP methyl ester in the cytosol. Enoyl-ACP-reductase (FabI), no gene assigned.
- H2O + Pimeloyl-ACP methyl ester → H+ + methanol + Pimeloyl-ACP in the cytosol. Cleavage of ester from pimeloyl-ACP methyl ester (BioH) (EC 3.1.1.85), encoded by 1116137.3.4195_4.peg.

Subsystem: Biotin metabolism